filtered-Reactions.tbl (DriesClose/Validation-PaRMMoSaHN): sedoheptulose bisphosphate bypass
Organism: an organism or community that the file does not name
4 reactions and 1 gene.

1. D-fructose-1,6-bisphosphate D-glyceraldehyde-3-phosphate-lyase (glycerone-phosphate-forming) (rxn00786_c0), EC 4.1.2.13, 4.1.2.7
   D-fructose-1,6-bisphosphate ⇌ Glycerone-phosphate + Glyceraldehyde3-phosphate  (cytosol)
   Genes: BPNJPA_01230

2. Sedoheptulose 1,7-bisphosphate D-glyceraldehyde-3-phosphate-lyase (rxn01334_c0), EC 4.1.2.13, 4.1.2.7
   Sedoheptulose 1,7-bisphosphate ⇌ Glycerone-phosphate + D-Erythrose4-phosphate  (cytosol)
   Genes: BPNJPA_01230

3. D-Fructose 1-phosphate D-glyceraldehyde-3-phosphate-lyase (rxn01870_c0), EC 4.1.2.13, 4.1.2.7
   D-fructose-1-phosphate ⇌ Glycerone-phosphate + D-Glyceraldehyde  (cytosol)
   Genes: BPNJPA_01230

4. beta-D-fructose-1,6-bisphosphate D-glyceraldehyde-3-phosphate-lyase (glycerone-phosphate-forming) (rxn15116_c0), EC 4.1.2.13, 4.1.2.7
   1,6-di-O-phosphonato-beta-D-fructofuranose ⇌ Glycerone-phosphate + Glyceraldehyde3-phosphate  (cytosol)
   Genes: BPNJPA_01230